4-nitrophenol degradation II in an organism or community that the file does not name
Subsystem of ecoli_k12 (kshitijtandon/fisabio-gapseq-workshop), a genome-scale metabolic model of an organism or community that the file does not name. It holds 4 reactions and 9 genes.

1. 3-oxoadipate:NAD+ oxidoreductase, EC 1.3.1.32
   H+ + NADH + Maleylacetate → NAD + 3-Oxoadipate  (cytosol)
   Genes: NP_414846.1 or NP_415816.1 or NP_415903.4 or NP_415933.1 or NP_415961.1 or NP_416042.2 or NP_417147.1 or NP_418045.4
   KEGG R02988; MetaNetX MNXR107871

2. 3-oxoadipate:NADP+ oxidoreductase, EC 1.3.1.32
   H+ + NADPH + Maleylacetate → NADP + 3-Oxoadipate  (cytosol)
   Genes: NP_414846.1 or NP_415816.1 or NP_415903.4 or NP_415933.1 or NP_415961.1 or NP_416042.2 or NP_417147.1 or NP_418045.4
   KEGG R02989; MetaNetX MNXR107872

3. 1,2,4-trihydroxybenzene:NAD oxidoreductase, EC 1.6.5.7
   2 H+ + NADH + Hydroxybenzoquinone → NAD + Hydroxyquinol  (cytosol)
   Genes: NP_415524.1
   KEGG R05399; MetaNetX MNXR109547

4. maleylacetate reductase, EC 1.3.1.32
   H+ + NADH + 5-Methylmaleylacetate → NAD + 2-Methyl-3-oxoadipate  (cytosol)
   Genes: NP_414846.1 or NP_415816.1 or NP_415903.4 or NP_415933.1 or NP_415961.1 or NP_416042.2 or NP_417147.1 or NP_418045.4

Genes: NP_414846.1, NP_415816.1, NP_415903.4, NP_415933.1, NP_415961.1, NP_416042.2, NP_417147.1, NP_418045.4, NP_415524.1